One subsystem of model_red (coltonlloyd/OptAux), a genome-scale metabolic model of Escherichia coli str. K-12 substr. MG1655: 129 reactions and 49 genes.

- Acetoacetyl-ACP + Nicotinamide adenine dinucleotide phosphate - reduced + H+ ⇌ (3R)-3-Hydroxyacyl-[acyl-carrier protein] + Nicotinamide adenine dinucleotide phosphate in the cytosol. 3-oxoacyl-[acyl-carrier-protein] reductase (n-C4:0) (EC 1.1.1.100), encoded by fabG.
- (3R)-3-Hydroxyacyl-[acyl-carrier protein] → But-2-enoyl-[acyl-carrier protein] + H2O in the cytosol. 3-hydroxyacyl-[acyl-carrier-protein] dehydratase (n-C4:0) (EC 4.2.1.58), encoded by fabA or fabZ.
- But-2-enoyl-[acyl-carrier protein] + Nicotinamide adenine dinucleotide - reduced + H+ → Butyryl-ACP (n-C4:0ACP) + Nicotinamide adenine dinucleotide in the cytosol. Enoyl-[acyl-carrier-protein] reductase (NADH) (n-C4:0) (EC 2.3.1.-), encoded by fabI.
- Butyryl-ACP (n-C4:0ACP) + Malonyl-[acyl-carrier protein] + H+ → 3-Oxohexanoyl-[acyl-carrier protein] + Acyl carrier protein + CO2 in the cytosol. 3-oxoacyl-[acyl-carrier-protein] synthase (n-C6:0) (EC 2.3.1.86), encoded by fabF or fabB.
- Nicotinamide adenine dinucleotide phosphate - reduced + H+ + 3-Oxohexanoyl-[acyl-carrier protein] ⇌ (R)-3-Hydroxyhexanoyl-[acyl-carrier protein] + Nicotinamide adenine dinucleotide phosphate in the cytosol. 3-oxoacyl-[acyl-carrier-protein] reductase (n-C6:0) (EC 1.1.1.100, 2.3.1.-, 2.3.1.85), encoded by fabG.
- (R)-3-Hydroxyhexanoyl-[acyl-carrier protein] → Trans-Hex-2-enoyl-[acyl-carrier protein] + H2O in the cytosol. 3-hydroxyacyl-[acyl-carrier-protein] dehydratase (n-C6:0) (EC 2.3.1.-, 2.3.1.85, 2.3.1.86), encoded by fabA or fabZ.
- Trans-Hex-2-enoyl-[acyl-carrier protein] + Nicotinamide adenine dinucleotide - reduced + H+ → Nicotinamide adenine dinucleotide + Hexanoyl-ACP (n-C6:0ACP) in the cytosol. Enoyl-[acyl-carrier-protein] reductase (NADH) (n-C6:0) (EC 2.3.1.-), encoded by fabI.
- Malonyl-[acyl-carrier protein] + H+ + Hexanoyl-ACP (n-C6:0ACP) → CO2 + 3-Oxooctanoyl-[acyl-carrier protein] + Acyl carrier protein in the cytosol. 3-oxoacyl-[acyl-carrier-protein] synthase (n-C8:0) (EC 2.3.1.86), encoded by fabB or fabF.
- Nicotinamide adenine dinucleotide phosphate - reduced + 3-Oxooctanoyl-[acyl-carrier protein] + H+ ⇌ Nicotinamide adenine dinucleotide phosphate + (R)-3-Hydroxyoctanoyl-[acyl-carrier protein] in the cytosol. 3-oxoacyl-[acyl-carrier-protein] reductase (n-C8:0) (EC 1.1.1.100, 2.3.1.-, 2.3.1.85), encoded by fabG.
- (R)-3-Hydroxyoctanoyl-[acyl-carrier protein] → H2O + Trans-Oct-2-enoyl-[acyl-carrier protein] in the cytosol. 3-hydroxyacyl-[acyl-carrier-protein] dehydratase (n-C8:0) (EC 2.3.1.-, 2.3.1.85, 2.3.1.86), encoded by fabA or fabZ.
- Nicotinamide adenine dinucleotide - reduced + Trans-Oct-2-enoyl-[acyl-carrier protein] + H+ → Nicotinamide adenine dinucleotide + Octanoyl-ACP (n-C8:0ACP) in the cytosol. Enoyl-[acyl-carrier-protein] reductase (NADH) (n-C8:0) (EC 2.3.1.-), encoded by fabI.
- Malonyl-[acyl-carrier protein] + Octanoyl-ACP (n-C8:0ACP) + H+ → 3-Oxodecanoyl-[acyl-carrier protein] + Acyl carrier protein + CO2 in the cytosol. 3-oxoacyl-[acyl-carrier-protein] synthase (n-C10:0) (EC 2.3.1.86), encoded by fabB or fabF.
- Nicotinamide adenine dinucleotide phosphate - reduced + H+ + 3-Oxodecanoyl-[acyl-carrier protein] ⇌ Nicotinamide adenine dinucleotide phosphate + (R)-3-Hydroxydecanoyl-[acyl-carrier protein] in the cytosol. 3-oxoacyl-[acyl-carrier-protein] reductase (n-C10:0) (EC 1.1.1.100, 2.3.1.-, 2.3.1.85), encoded by fabG.
- (R)-3-Hydroxydecanoyl-[acyl-carrier protein] → Trans-Dec-2-enoyl-[acyl-carrier protein] + H2O in the cytosol. 3-hydroxyacyl-[acyl-carrier-protein] dehydratase (n-C10:0) (EC 2.3.1.-, 2.3.1.85, 2.3.1.86), encoded by fabA or fabZ.
- Trans-Dec-2-enoyl-[acyl-carrier protein] + Nicotinamide adenine dinucleotide - reduced + H+ → Decanoyl-ACP (n-C10:0ACP) + Nicotinamide adenine dinucleotide in the cytosol. Enoyl-[acyl-carrier-protein] reductase (NADH) (n-C10:0) (EC 2.3.1.-), encoded by fabI.
- Decanoyl-ACP (n-C10:0ACP) + Malonyl-[acyl-carrier protein] + H+ → Acyl carrier protein + 3-Oxododecanoyl-[acyl-carrier protein] + CO2 in the cytosol. 3-oxoacyl-[acyl-carrier-protein] synthase (n-C12:0) (EC 2.3.1.86), encoded by fabF or fabB.
- Nicotinamide adenine dinucleotide phosphate - reduced + H+ + 3-Oxododecanoyl-[acyl-carrier protein] ⇌ Nicotinamide adenine dinucleotide phosphate + (R)-3-Hydroxydodecanoyl-[acyl-carrier protein] in the cytosol. 3-oxoacyl-[acyl-carrier-protein] reductase (n-C12:0) (EC 1.1.1.100, 2.3.1.-, 2.3.1.85), encoded by fabG.
- (R)-3-Hydroxydodecanoyl-[acyl-carrier protein] → H2O + Trans-Dodec-2-enoyl-[acyl-carrier protein] in the cytosol. 3-hydroxyacyl-[acyl-carrier-protein] dehydratase (n-C12:0) (EC 2.3.1.-, 2.3.1.85, 2.3.1.86), encoded by fabZ or fabA.
- Trans-Dodec-2-enoyl-[acyl-carrier protein] + Nicotinamide adenine dinucleotide - reduced + H+ → Nicotinamide adenine dinucleotide + Dodecanoyl-ACP (n-C12:0ACP) in the cytosol. Enoyl-[acyl-carrier-protein] reductase (NADH) (n-C12:0) (EC 2.3.1.-), encoded by fabI.
- Malonyl-[acyl-carrier protein] + H+ + Dodecanoyl-ACP (n-C12:0ACP) → Acyl carrier protein + CO2 + 3-Oxotetradecanoyl-[acyl-carrier protein] in the cytosol. 3-oxoacyl-[acyl-carrier-protein] synthase (n-C14:0) (EC 2.3.1.86), encoded by fabB or fabF.
- Nicotinamide adenine dinucleotide phosphate - reduced + H+ + 3-Oxotetradecanoyl-[acyl-carrier protein] ⇌ Nicotinamide adenine dinucleotide phosphate + (R)-3-Hydroxytetradecanoyl-[acyl-carrier protein] in the cytosol. 3-oxoacyl-[acyl-carrier-protein] reductase (n-C14:0) (EC 1.1.1.100, 2.3.1.-, 2.3.1.85), encoded by fabG.
- (R)-3-Hydroxytetradecanoyl-[acyl-carrier protein] → H2O + Trans-Tetradec-2-enoyl-[acyl-carrier protein] in the cytosol. 3-hydroxyacyl-[acyl-carrier-protein] dehydratase (n-C14:0) (EC 2.3.1.-, 2.3.1.85, 2.3.1.86), encoded by fabA or fabZ.
- Nicotinamide adenine dinucleotide - reduced + Trans-Tetradec-2-enoyl-[acyl-carrier protein] + H+ → Myristoyl-ACP (n-C14:0ACP) + Nicotinamide adenine dinucleotide in the cytosol. Enoyl-[acyl-carrier-protein] reductase (NADH) (n-C14:0) (EC 2.3.1.-), encoded by fabI.
- Malonyl-[acyl-carrier protein] + H+ + Myristoyl-ACP (n-C14:0ACP) → Acyl carrier protein + 3-Oxohexadecanoyl-[acyl-carrier protein] + CO2 in the cytosol. 3-oxoacyl-[acyl-carrier-protein] synthase (n-C16:0) (EC 2.3.1.86), encoded by fabB or fabF.
- Nicotinamide adenine dinucleotide phosphate - reduced + H+ + 3-Oxohexadecanoyl-[acyl-carrier protein] ⇌ Nicotinamide adenine dinucleotide phosphate + R-3-hydroxypalmitoyl-[acyl-carrier protein] in the cytosol. 3-oxoacyl-[acyl-carrier-protein] reductase (n-C16:0) (EC 1.1.1.100, 2.3.1.-, 2.3.1.85), encoded by fabG.
- R-3-hydroxypalmitoyl-[acyl-carrier protein] → H2O + Trans-Hexadec-2-enoyl-[acyl-carrier protein] in the cytosol. 3-hydroxyacyl-[acyl-carrier-protein] dehydratase (n-C16:0) (EC 2.3.1.-, 2.3.1.85, 2.3.1.86), encoded by fabA or fabZ.
- Trans-Hexadec-2-enoyl-[acyl-carrier protein] + Nicotinamide adenine dinucleotide - reduced + H+ → Nicotinamide adenine dinucleotide + Palmitoyl-ACP (n-C16:0ACP) in the cytosol. Enoyl-[acyl-carrier-protein] reductase (NADH) (n-C16:0) (EC 1.3.1.9), encoded by fabI.
- Malonyl-[acyl-carrier protein] + H+ + Palmitoyl-ACP (n-C16:0ACP) → 3-Oxooctadecanoyl-[acyl-carrier protein] + Acyl carrier protein + CO2 in the cytosol. 3-oxoacyl-[acyl-carrier-protein] synthase (n-C18:0) (EC 2.3.1.41), encoded by fabF or fabB.
- 3-Oxooctadecanoyl-[acyl-carrier protein] + Nicotinamide adenine dinucleotide phosphate - reduced + H+ ⇌ (R)-3-Hydroxyoctadecanoyl-[acyl-carrier protein] + Nicotinamide adenine dinucleotide phosphate in the cytosol. 3-oxoacyl-[acyl-carrier-protein] reductase (n-C18:0) (EC 1.1.1.100), encoded by fabG.
- (R)-3-Hydroxyoctadecanoyl-[acyl-carrier protein] → Trans-octadec-2-enoyl-[acyl-carrier protein] + H2O in the cytosol. 3-hydroxyacyl-[acyl-carrier-protein] dehydratase (n-C18:0) (EC 2.3.1.-, 4.2.1.-, 4.2.1.61), encoded by fabA or fabZ.
- Trans-octadec-2-enoyl-[acyl-carrier protein] + Nicotinamide adenine dinucleotide - reduced + H+ → Octadecanoyl-ACP (n-C18:0ACP) + Nicotinamide adenine dinucleotide in the cytosol. Enoyl-[acyl-carrier-protein] reductase (NADH) (n-C18:0) (EC 1.3.1.9), encoded by fabI.
- Trans-octadec-2-enoyl-[acyl-carrier protein] + Nicotinamide adenine dinucleotide phosphate - reduced + H+ → Octadecanoyl-ACP (n-C18:0ACP) + Nicotinamide adenine dinucleotide phosphate in the cytosol. Enoyl-[acyl-carrier-protein] reductase (NADPH) (n-C18:0) (EC 1.3.1.10), encoded by fabI.
- ATP + Acyl carrier protein + Tetradecanoate (n-C14:0) → Diphosphate + AMP + Myristoyl-ACP (n-C14:0ACP) in the cytosol. Acyl-[acyl-carrier-protein] synthetase (n-C14:0) (EC 6.2.1.20), encoded by aas and acpP.
- H2O + Myristoyl-ACP (n-C14:0ACP) → Acyl carrier protein + H+ + Tetradecanoate (n-C14:0) in the cytosol. Fatty-acyl-ACP hydrolase (EC 3.1.2.14), encoded by acpH.
- ATP + Acyl carrier protein + Tetradecenoate (n-C14:1) → Cis-tetradec-7-enoyl-[acyl-carrier protein] (n-C14:1) + Diphosphate + AMP in the cytosol. Acyl-[acyl-carrier-protein] synthetase  (n-C14:1) (EC 6.2.1.20), encoded by aas and acpP.
- Cis-tetradec-7-enoyl-[acyl-carrier protein] (n-C14:1) + Malonyl-[acyl-carrier protein] + H+ → Acyl carrier protein + 3-oxo-cis-palm-9-eoyl-[acyl-carrier protein] + CO2 in the cytosol. 3-oxoacyl-[acyl-carrier-protein] synthase (n-C16:1) (EC 2.3.1.41), encoded by fabB.
- 3-oxo-cis-palm-9-eoyl-[acyl-carrier protein] + Nicotinamide adenine dinucleotide phosphate - reduced + H+ → (R)-3-hydroxy-cis-palm-9-eoyl-[acyl-carrier protein] + Nicotinamide adenine dinucleotide phosphate in the cytosol. 3-oxoacyl-[acyl-carrier-protein] reductase (n-C16:1) (EC 1.1.1.100), encoded by fabG.
- (R)-3-hydroxy-cis-palm-9-eoyl-[acyl-carrier protein] → Trans-3-cis-9-palmitoleoyl-[acyl-carrier protein] + H2O in the cytosol. 3-hydroxyacyl-[acyl-carrier-protein] dehydratase (n-C16:1) (EC 4.2.1.61), encoded by fabZ or fabA.
- Nicotinamide adenine dinucleotide - reduced + Trans-3-cis-9-palmitoleoyl-[acyl-carrier protein] + H+ → Nicotinamide adenine dinucleotide + Cis-hexadec-9-enoyl-[acyl-carrier protein] (n-C16:1) in the cytosol. Enoyl-[acyl-carrier-protein] reductase (NADH) (n-C16:1) (EC 1.3.1.9), encoded by fabI.
- Malonyl-[acyl-carrier protein] + H+ + Cis-hexadec-9-enoyl-[acyl-carrier protein] (n-C16:1) → 3-oxo-cis-vacc-11-enoyl-[acyl-carrier protein] + Acyl carrier protein + CO2 in the cytosol. 3-oxoacyl-[acyl-carrier-protein] synthase (n-C18:1) (EC 2.3.1.179), encoded by fabF.
- 3-oxo-cis-vacc-11-enoyl-[acyl-carrier protein] + Nicotinamide adenine dinucleotide phosphate - reduced + H+ → Nicotinamide adenine dinucleotide phosphate + (R)-3-hydroxy-cis-vacc-11-enoyl-[acyl-carrier protein] in the cytosol. 3-oxoacyl-[acyl-carrier-protein] reductase (n-C18:1) (EC 1.1.1.100), encoded by fabG.
- (R)-3-hydroxy-cis-vacc-11-enoyl-[acyl-carrier protein] → Trans-3-cis-11-vacceoyl-[acyl-carrier protein] + H2O in the cytosol. 3-hydroxyacyl-[acyl-carrier-protein] dehydratase (n-C18:1) (EC 4.2.1.61), encoded by fabA or fabZ.
- Trans-3-cis-11-vacceoyl-[acyl-carrier protein] + Nicotinamide adenine dinucleotide - reduced + H+ → Cis-octadec-11-enoyl-[acyl-carrier protein] (n-C18:1) + Nicotinamide adenine dinucleotide in the cytosol. Enoyl-[acyl-carrier-protein] reductase (NADH) (n-C18:1) (EC 1.3.1.9), encoded by fabI.
- Trans-3-cis-11-vacceoyl-[acyl-carrier protein] + Nicotinamide adenine dinucleotide phosphate - reduced + H+ → Cis-octadec-11-enoyl-[acyl-carrier protein] (n-C18:1) + Nicotinamide adenine dinucleotide phosphate in the cytosol. Enoyl-[acyl-carrier-protein] reductase (NADPH) (n-C18:1) (EC 1.3.1.10), encoded by fabI.
- ATP + Acyl carrier protein + Hexadecanoate (n-C16:0) → Diphosphate + AMP + Palmitoyl-ACP (n-C16:0ACP) in the cytosol. Acyl-[acyl-carrier-protein] synthetase  (n-C16:0) (EC 6.2.1.20), encoded by aas and acpP.
- H2O + Palmitoyl-ACP (n-C16:0ACP) → Acyl carrier protein + Hexadecanoate (n-C16:0) + H+ in the cytosol. Fatty-acyl-ACP hydrolase (EC 3.1.2.14), encoded by acpH.
- ATP + Acyl carrier protein + Hexadecenoate (n-C16:1) → Diphosphate + AMP + Cis-hexadec-9-enoyl-[acyl-carrier protein] (n-C16:1) in the cytosol. Acyl-[acyl-carrier-protein] synthetase  (n-C16:1), encoded by aas and acpP.
- H2O + Cis-hexadec-9-enoyl-[acyl-carrier protein] (n-C16:1) → Hexadecenoate (n-C16:1) + Acyl carrier protein + H+ in the cytosol. Fatty-acyl-ACP hydrolase (EC 3.1.2.14), encoded by acpH.
- Octadecenoate (n-C18:1) + ATP + Acyl carrier protein → Diphosphate + AMP + Cis-octadec-11-enoyl-[acyl-carrier protein] (n-C18:1) in the cytosol. Acyl-[acyl-carrier-protein] synthetase  (n-C18:1), encoded by aas and acpP.
- ATP + Acyl carrier protein + Octadecanoate (n-C18:0) → Diphosphate + AMP + Octadecanoyl-ACP (n-C18:0ACP) in the cytosol. Acyl-[acyl-carrier-protein] synthetase  (n-C18:0) (EC 6.2.1.20), encoded by aas and acpP.
- ATP + Dodecanoate (n-C12:0) + Acyl carrier protein → Diphosphate + AMP + Dodecanoyl-ACP (n-C12:0ACP) in the cytosol. Acyl-[acyl-carrier-protein] synthetase  (n-C12:0) (EC 6.2.1.), encoded by aas and acpP.
- H2O + Dodecanoyl-ACP (n-C12:0ACP) → Dodecanoate (n-C12:0) + Acyl carrier protein + H+ in the cytosol. Fatty-acyl-ACP hydrolase (EC 3.1.2.21), encoded by acpH.
- ATP + Acyl carrier protein + Decanoate (n-C10:0) → Decanoyl-ACP (n-C10:0ACP) + Diphosphate + AMP in the cytosol. Acyl-[acyl-carrier-protein] synthetase  (n-C10:0) (EC 6.2.1.20), encoded by aas and acpP.
- H2O + Decanoyl-ACP (n-C10:0ACP) → Acyl carrier protein + H+ + Decanoate (n-C10:0) in the cytosol. Fatty-acyl-ACP hydrolase (EC 3.1.2.21), encoded by acpH.
- ATP + Acyl carrier protein + Octanoate (n-C8:0) → Diphosphate + Octanoyl-ACP (n-C8:0ACP) + AMP in the cytosol. Acyl-[acyl-carrier-protein] synthetase  (n-C8:0) (EC 6.2.1.), encoded by aas and acpP.
- H2O + Octanoyl-ACP (n-C8:0ACP) → Acyl carrier protein + H+ + Octanoate (n-C8:0) in the cytosol. Fatty-acyl-ACP hydrolase (EC 3.1.2.21), encoded by acpH.
- Trans-3-cis-9-palmitoleoyl-[acyl-carrier protein] + Nicotinamide adenine dinucleotide phosphate - reduced + H+ → Nicotinamide adenine dinucleotide phosphate + Cis-hexadec-9-enoyl-[acyl-carrier protein] (n-C16:1) in the cytosol. Enoyl-[acyl-carrier-protein] reductase (NADPH) (n-C16:1) (EC 1.3.1.10), encoded by fabI.
- Cis-tetradec-7-enoyl-[acyl-carrier protein] (n-C14:1) + H2O → Acyl carrier protein + H+ + Tetradecenoate (n-C14:1) in the cytosol. Fatty-acyl-ACP hydrolase (EC 3.1.2.14), encoded by acpH.
- Nicotinamide adenine dinucleotide phosphate - reduced + H+ + Trans-Hexadec-2-enoyl-[acyl-carrier protein] → Nicotinamide adenine dinucleotide phosphate + Palmitoyl-ACP (n-C16:0ACP) in the cytosol. Enoyl-[acyl-carrier-protein] reductase (NADPH) (n-C16:0) (EC 1.3.1.10), encoded by fabI.
- Trans-Tetradec-2-enoyl-[acyl-carrier protein] + Nicotinamide adenine dinucleotide phosphate - reduced + H+ → Nicotinamide adenine dinucleotide phosphate + Myristoyl-ACP (n-C14:0ACP) in the cytosol. Enoyl-[acyl-carrier-protein] reductase (NADPH) (n-C14:0) (EC 2.3.1.86), encoded by fabI.
- H+ + Trans-Dodec-2-enoyl-[acyl-carrier protein] + Nicotinamide adenine dinucleotide phosphate - reduced → Nicotinamide adenine dinucleotide phosphate + Dodecanoyl-ACP (n-C12:0ACP) in the cytosol. Enoyl-[acyl-carrier-protein] reductase (NADPH) (n-C12:0) (EC 2.3.1.86), encoded by fabI.
- Trans-Dec-2-enoyl-[acyl-carrier protein] + Nicotinamide adenine dinucleotide phosphate - reduced + H+ → Decanoyl-ACP (n-C10:0ACP) + Nicotinamide adenine dinucleotide phosphate in the cytosol. Enoyl-[acyl-carrier-protein] reductase (NADPH) (n-C10:0) (EC 2.3.1.86), encoded by fabI.
- Trans-Dec-2-enoyl-[acyl-carrier protein] ⇌ Cis-dec-3-enoyl-[acyl-carrier protein] (n-C10:1) in the cytosol. Trans-2-decenoyl-ACP isomerase, encoded by fabA.
- Malonyl-[acyl-carrier protein] + H+ + Cis-dec-3-enoyl-[acyl-carrier protein] (n-C10:1) → 3-oxo-cis-dodec-5-enoyl-[acyl-carrier protein] + Acyl carrier protein + CO2 in the cytosol. 3-oxoacyl-[acyl-carrier-protein] synthase (n-C12:1) (EC 2.3.1.41), encoded by fabB.
- Nicotinamide adenine dinucleotide phosphate - reduced + H+ + 3-oxo-cis-dodec-5-enoyl-[acyl-carrier protein] → (R)-3-hydroxy-cis-dodec-5-enoyl-[acyl-carrier protein] + Nicotinamide adenine dinucleotide phosphate in the cytosol. 3-oxoacyl-[acyl-carrier-protein] reductase (n-C12:1) (EC 1.1.1.100), encoded by fabG.
- (R)-3-hydroxy-cis-dodec-5-enoyl-[acyl-carrier protein] → H2O + Trans-3-cis-5-dodecenoyl-[acyl-carrier protein] in the cytosol. 3-hydroxyacyl-[acyl-carrier-protein] dehydratase (n-C12:1) (EC 4.2.1.61), encoded by fabZ or fabA.
- Nicotinamide adenine dinucleotide - reduced + Trans-3-cis-5-dodecenoyl-[acyl-carrier protein] + H+ → Nicotinamide adenine dinucleotide + Cis-dodec-5-enoyl-[acyl-carrier protein] (n-C12:1) in the cytosol. Enoyl-[acyl-carrier-protein] reductase (NADH) (n-C12:1) (EC 1.3.1.9), encoded by fabI.
- Malonyl-[acyl-carrier protein] + Cis-dodec-5-enoyl-[acyl-carrier protein] (n-C12:1) + H+ → Acyl carrier protein + 3-oxo-cis-myristol-7-eoyl-[acyl-carrier protein] + CO2 in the cytosol. 3-oxoacyl-[acyl-carrier-protein] synthase (n-C14:1) (EC 2.3.1.41), encoded by fabB.
- Nicotinamide adenine dinucleotide phosphate - reduced + H+ + 3-oxo-cis-myristol-7-eoyl-[acyl-carrier protein] → Nicotinamide adenine dinucleotide phosphate + (R)-3-hydroxy-cis-myristol-7-eoyl-[acyl-carrier protein] in the cytosol. 3-oxoacyl-[acyl-carrier-protein] reductase (n-C14:1) (EC 1.1.1.100), encoded by fabG.
- (R)-3-hydroxy-cis-myristol-7-eoyl-[acyl-carrier protein] → H2O + Trans-3-cis-7-myristoleoyl-[acyl-carrier protein] in the cytosol. 3-hydroxyacyl-[acyl-carrier-protein] dehydratase (n-C14:1) (EC 4.2.1.61), encoded by fabA or fabZ.
- Trans-3-cis-7-myristoleoyl-[acyl-carrier protein] + Nicotinamide adenine dinucleotide - reduced + H+ → Cis-tetradec-7-enoyl-[acyl-carrier protein] (n-C14:1) + Nicotinamide adenine dinucleotide in the cytosol. Enoyl-[acyl-carrier-protein] reductase (NADH) (n-C14:1) (EC 1.3.1.9), encoded by fabI.
- Trans-3-cis-7-myristoleoyl-[acyl-carrier protein] + Nicotinamide adenine dinucleotide phosphate - reduced + H+ → Cis-tetradec-7-enoyl-[acyl-carrier protein] (n-C14:1) + Nicotinamide adenine dinucleotide phosphate in the cytosol. Enoyl-[acyl-carrier-protein] reductase (NADPH) (n-C14:1) (EC 1.3.1.10), encoded by fabI.
- Trans-3-cis-5-dodecenoyl-[acyl-carrier protein] + Nicotinamide adenine dinucleotide phosphate - reduced + H+ → Nicotinamide adenine dinucleotide phosphate + Cis-dodec-5-enoyl-[acyl-carrier protein] (n-C12:1) in the cytosol. Enoyl-[acyl-carrier-protein] reductase (NADPH) (n-C12:1) (EC 1.3.1.10), encoded by fabI.
- Nicotinamide adenine dinucleotide phosphate - reduced + H+ + Trans-Oct-2-enoyl-[acyl-carrier protein] → Octanoyl-ACP (n-C8:0ACP) + Nicotinamide adenine dinucleotide phosphate in the cytosol. Enoyl-[acyl-carrier-protein] reductase (NADPH) (n-C8:0) (EC 2.3.1.86), encoded by fabI.
- Trans-Hex-2-enoyl-[acyl-carrier protein] + H+ + Nicotinamide adenine dinucleotide phosphate - reduced → Hexanoyl-ACP (n-C6:0ACP) + Nicotinamide adenine dinucleotide phosphate in the cytosol. Enoyl-[acyl-carrier-protein] reductase (NADPH) (n-C6:0) (EC 2.3.1.86), encoded by fabI.
- But-2-enoyl-[acyl-carrier protein] + Nicotinamide adenine dinucleotide phosphate - reduced + H+ → Butyryl-ACP (n-C4:0ACP) + Nicotinamide adenine dinucleotide phosphate in the cytosol. Enoyl-[acyl-carrier-protein] reductase (NADPH) (n-C4:0) (EC 2.3.1.86), encoded by fabI.
- ATP + 2 D-Alanine ⇌ H+ + ADP + Phosphate + D-Alanyl-D-alanine in the cytosol. D-alanine-D-alanine ligase (reversible) (EC 6.3.2.4), encoded by ddlA or ddlB.
- ATP + D-Alanyl-D-alanine + UDP-N-acetylmuramoyl-L-alanyl-D-gamma-glutamyl-meso-2,6-diaminopimelate → H+ + ADP + UDP-N-acetylmuramoyl-L-alanyl-D-glutamyl-meso-2,6-diaminopimeloyl-D-alanyl-D-alanine + Phosphate in the cytosol. UDP-N-acetylmuramoyl-L-alanyl-D-glutamyl-meso-2,6-diaminopimeloyl-D-alanyl-D-alanine synthetase (EC 6.3.2.10), encoded by murF.
- UDP-N-acetylmuramoyl-L-alanyl-D-glutamyl-meso-2,6-diaminopimeloyl-D-alanyl-D-alanine + Undecaprenyl phosphate → Undecaprenyl-diphospho-N-acetylmuramoyl-L-alanyl-D-glutamyl-meso-2,6-diaminopimeloyl-D-alanyl-D-alanine + UMP in the cytosol. Phospho-N-acetylmuramoyl-pentapeptide-transferase (meso-2,6-diaminopimelate) (EC 2.7.8.13), encoded by mraY.
- UDP-N-acetyl-D-glucosamine + Undecaprenyl-diphospho-N-acetylmuramoyl-L-alanyl-D-glutamyl-meso-2,6-diaminopimeloyl-D-alanyl-D-alanine → Undecaprenyl-diphospho-N-acetylmuramoyl-(N-acetylglucosamine)-L-ala-D-glu-meso-2,6-diaminopimeloyl-D-ala-D-ala + UDP + H+ in the cytosol. UDP-N-acetylglucosamine-N-acetylmuramyl-(pentapeptide)pyrophosphoryl-undecaprenol N-acetylglucosamine transferase (EC 2.4.1.227), encoded by murG.
- Ethanolamine → Acetaldehyde + Ammonium in the cytosol. Ethanolamine ammonia-lyase (EC 4.3.1.7), encoded by eutC and eutB.
- Decanoate (n-C10:0) [periplasm] + H+ [periplasm] + ATP [cytosol] + Coenzyme A [cytosol] → Diphosphate [cytosol] + AMP [cytosol] + Decanoyl-CoA (n-C10:0CoA) [cytosol] + H+ [cytosol]. Fatty-acid-CoA ligase (decanoate transport via vectoral Co-A coupling), encoded by fadD or fadK.
- H2O + Decanoyl-CoA (n-C10:0CoA) → H+ + Coenzyme A + Decanoate (n-C10:0) in the cytosol. Fatty-acid-CoA thioesterase (decanoate) (EC 3.1.2.2), encoded by tesB.
- H+ [periplasm] + ATP [cytosol] + Coenzyme A [cytosol] + Dodecanoate (n-C12:0) [periplasm] → Dodecanoyl-CoA (n-C12:0CoA) [cytosol] + Diphosphate [cytosol] + H+ [cytosol] + AMP [cytosol]. Fatty-acid-CoA ligase (dodecanoate transport via vectoral Co-A coupling), encoded by fadK or fadD.
- Dodecanoyl-CoA (n-C12:0CoA) + H2O → Dodecanoate (n-C12:0) + Coenzyme A + H+ in the cytosol. Fatty-acid-CoA thioesterase (dodecanoate) (EC 3.1.2.2), encoded by tesB.
- H+ [periplasm] + ATP [cytosol] + Tetradecanoate (n-C14:0) [periplasm] + Coenzyme A [cytosol] → Diphosphate [cytosol] + H+ [cytosol] + Tetradecanoyl-CoA (n-C14:0CoA) [cytosol] + AMP [cytosol]. Fatty-acid-CoA ligase (tetradecanoate transport via vectoral Co-A coupling), encoded by fadK or fadD.
- H2O + Tetradecanoyl-CoA (n-C14:0CoA) → Coenzyme A + H+ + Tetradecanoate (n-C14:0) in the cytosol. Fatty-acid-CoA thioesterase (tetradecanoate) (EC 3.1.2.2), encoded by tesB.
- H+ [periplasm] + ATP [cytosol] + Tetradecenoate (n-C14:1) [periplasm] + Coenzyme A [cytosol] → Diphosphate [cytosol] + H+ [cytosol] + Tetradecenoyl-CoA (n-C14:1CoA) [cytosol] + AMP [cytosol]. Fatty-acid-CoA ligase (tetradecenoate transport via vectoral Co-A coupling), encoded by fadK or fadD.
- H2O + Tetradecenoyl-CoA (n-C14:1CoA) → Coenzyme A + H+ + Tetradecenoate (n-C14:1) in the cytosol. Fatty-acid-CoA thioesterase (tetradecenoate), encoded by tesB.
- H+ [periplasm] + ATP [cytosol] + Hexadecanoate (n-C16:0) [periplasm] + Coenzyme A [cytosol] → Diphosphate [cytosol] + Palmitoyl-CoA (n-C16:0CoA) [cytosol] + H+ [cytosol] + AMP [cytosol]. Fatty-acid-CoA ligase (hexadecanoate transport via vectoral Co-A coupling), encoded by fadK or fadD.
- Palmitoyl-CoA (n-C16:0CoA) + H2O → Hexadecanoate (n-C16:0) + Coenzyme A + H+ in the cytosol. Fatty-acid-CoA thioesterase (hexadecanoate) (EC 3.1.2.2, 3.1.2.22), encoded by tesB.
- Hexadecenoate (n-C16:1) [periplasm] + H+ [periplasm] + ATP [cytosol] + Coenzyme A [cytosol] → Hexadecenoyl-CoA (n-C16:1CoA) [cytosol] + Diphosphate [cytosol] + H+ [cytosol] + AMP [cytosol]. Fatty-acid-CoA ligase (hexadecenoate transport via vectoral Co-A coupling), encoded by fadD or fadK.
- Hexadecenoyl-CoA (n-C16:1CoA) + H2O → Hexadecenoate (n-C16:1) + Coenzyme A + H+ in the cytosol. Fatty-acid-CoA thioesterase (hexadecenoate), encoded by tesB.
- Octadecanoate (n-C18:0) [periplasm] + H+ [periplasm] + ATP [cytosol] + Coenzyme A [cytosol] → Diphosphate [cytosol] + Stearoyl-CoA (n-C18:0CoA) [cytosol] + AMP [cytosol] + H+ [cytosol]. Fatty-acid-CoA ligase (octadecanoate transport via vectoral Co-A coupling), encoded by fadK or fadD.
- Stearoyl-CoA (n-C18:0CoA) + H2O → Coenzyme A + H+ + Octadecanoate (n-C18:0) in the cytosol. Fatty-acid-CoA thioesterase (octadecanoate) (EC 3.1.2.2), encoded by tesB.
- ATP [cytosol] + H+ [periplasm] + Octadecenoate (n-C18:1) [periplasm] + Coenzyme A [cytosol] → Octadecenoyl-CoA (n-C18:1CoA) [cytosol] + Diphosphate [cytosol] + H+ [cytosol] + AMP [cytosol]. Fatty-acid-CoA ligase (octadecenoate transport via vectoral Co-A coupling), encoded by fadD or fadK.
- H2O + Octadecenoyl-CoA (n-C18:1CoA) → Octadecenoate (n-C18:1) + Coenzyme A + H+ in the cytosol. Fatty-acid-CoA thioesterase (octadecenoate), encoded by tesB.
- Hexanoate (n-C6:0) [periplasm] + H+ [periplasm] + ATP [cytosol] + Coenzyme A [cytosol] → Diphosphate [cytosol] + H+ [cytosol] + Hexanoyl-CoA (n-C6:0CoA) [cytosol] + AMP [cytosol]. Fatty-acid-CoA ligase (hexanoate transport via vectoral Co-A coupling), encoded by fadD or fadK.
- H2O + Hexanoyl-CoA (n-C6:0CoA) → Hexanoate (n-C6:0) + Coenzyme A + H+ in the cytosol. Fatty-acid-CoA thioesterase (hexanoate), encoded by tesB.
- H+ [periplasm] + ATP [cytosol] + Coenzyme A [cytosol] + Octanoate (n-C8:0) [periplasm] → Octanoyl-CoA (n-C8:0CoA) [cytosol] + Diphosphate [cytosol] + AMP [cytosol] + H+ [cytosol]. Fatty-acid-CoA ligase (octanoate transport via vectoral Co-A coupling), encoded by fadD or fadK.
- Octanoyl-CoA (n-C8:0CoA) + H2O → Coenzyme A + H+ + Octanoate (n-C8:0) in the cytosol. Fatty-acid-CoA thioesterase (octanoate), encoded by tesB.
- D-Glucosamine 1-phosphate + Acetyl-CoA → Coenzyme A + N-Acetyl-D-glucosamine 1-phosphate + H+ in the cytosol. Glucosamine-1-phosphate N-acetyltransferase (EC 2.3.1.157, 2.3.1.4), encoded by glmU.
- UTP + H+ + N-Acetyl-D-glucosamine 1-phosphate → UDP-N-acetyl-D-glucosamine + Diphosphate in the cytosol. UDP-N-acetylglucosamine diphosphorylase (EC 2.7.7.23), encoded by glmU.
- UDP-N-acetyl-D-glucosamine + Undecaprenyl phosphate → UMP + Undecaprenyl diphospho N-acetyl-glucosamine in the cytosol. UDP-N-acetylglucosamine:undecaprenylphosphate N-acetylglucosamine -1-phosphate transferase, encoded by wecA.
- UDP-N-acetyl-D-mannosaminouronate + Undecaprenyl diphospho N-acetyl-glucosamine → UDP + Undecaprenyl-diphospho-N-acetylglucosamine-N-acetylmannosaminuronate + H+ in the cytosol. UDP-N-acetyl-D-mannosaminuronic acid transferase (EC 2.4.1.180), encoded by rffM.
- DTDP-4-acetamido-4,6-dideoxy-D-galactose + Undecaprenyl-diphospho-N-acetylglucosamine-N-acetylmannosaminuronate → DTDP + Undecaprenyl-diphospho N-acetylglucosamine-N-acetylmannosaminuronate-N-acetamido-4,6-dideoxy-D-galactose + H+ in the cytosol. DTDP-N-4-acetamido-4,6-dideoxy-D-galactose transferase (EC 2.4.1.325), encoded by wecF.
- UDP-N-acetyl-D-glucosamine ⇌ UDP-N-acetyl-D-mannosamine in the cytosol. UDP-N-acetylglucosamine 2-epimerase (EC 5.1.3.14), encoded by wecB.
- UDP-N-acetyl-D-mannosamine + H2O + 2 Nicotinamide adenine dinucleotide → UDP-N-acetyl-D-mannosaminouronate + 3 H+ + 2 Nicotinamide adenine dinucleotide - reduced in the cytosol. UDP-N-acetyl-D-mannosamine oxidoreductase (EC 1.1.1.336), encoded by wecC.
- UDP-N-acetyl-D-glucosamine + Phosphoenolpyruvate → UDP-N-acetyl-3-O-(1-carboxyvinyl)-D-glucosamine + Phosphate in the cytosol. UDP-N-acetylglucosamine 1-carboxyvinyltransferase (EC 2.5.1.7), encoded by murA.
- Nicotinamide adenine dinucleotide phosphate - reduced + UDP-N-acetyl-3-O-(1-carboxyvinyl)-D-glucosamine + H+ → UDP-N-acetylmuramate + Nicotinamide adenine dinucleotide phosphate in the cytosol. UDP-N-acetylenolpyruvoylglucosamine reductase (EC 1.3.1.98), encoded by murB.
- ATP + UDP-N-acetylmuramate + L-Alanine → H+ + ADP + Phosphate + UDP-N-acetylmuramoyl-L-alanine in the cytosol. UDP-N-acetylmuramoyl-L-alanine synthetase (EC 6.3.2.8), encoded by murC.
- D-Glutamate + ATP + UDP-N-acetylmuramoyl-L-alanine → H+ + ADP + Phosphate + UDP-N-acetylmuramoyl-L-alanyl-D-glutamate in the cytosol. UDP-N-acetylmuramoyl-L-alanyl-D-glutamate synthetase (EC 6.3.2.9), encoded by murD.
- ATP + Meso-2,6-Diaminoheptanedioate + UDP-N-acetylmuramoyl-L-alanyl-D-glutamate → H+ + ADP + Phosphate + UDP-N-acetylmuramoyl-L-alanyl-D-gamma-glutamyl-meso-2,6-diaminopimelate in the cytosol. UDP-N-acetylmuramoyl-L-alanyl-D-glutamyl-meso-2,6-diaminopimelate synthetase (EC 6.3.2.13), encoded by murE.
- DTTP + H+ + D-Glucose 1-phosphate → DTDPglucose + Diphosphate in the cytosol. Glucose-1-phosphate thymidylyltransferase (EC 2.7.7.24), encoded by rfbA or rffH.
- DTDPglucose → H2O + DTDP-4-dehydro-6-deoxy-D-glucose in the cytosol. DTDPglucose 4,6-dehydratase (EC 4.2.1.46), encoded by rffG or rfbB.
- L-Glutamate + DTDP-4-dehydro-6-deoxy-D-glucose → 2-Oxoglutarate + DTDP-4-amino-4,6-dideoxy-D-galactose in the cytosol. DTDP-4-amino-4,6-dideoxy-D-glucose transaminase (EC 2.6.1.59), encoded by wecE.
- DTDP-4-amino-4,6-dideoxy-D-galactose + Acetyl-CoA → DTDP-4-acetamido-4,6-dideoxy-D-galactose + Coenzyme A + H+ in the cytosol. DTDP-4-amino-4,6-dideoxy-D-glucose acetyltransferase (EC 2.3.1.210), encoded by rffC.
- DTDP-4-dehydro-6-deoxy-D-glucose → DTDP-4-dehydro-6-deoxy-L-mannose in the cytosol. DTDP-4-dehydrorhamnose 3,5-epimerase (EC 5.1.3.13), encoded by rfbC.
- DTDP-4-dehydro-6-deoxy-L-mannose + Nicotinamide adenine dinucleotide phosphate - reduced + H+ → DTDP-L-rhamnose + Nicotinamide adenine dinucleotide phosphate in the cytosol. DTDP-4-dehydrorhamnose reductase (EC 1.1.1.133), encoded by rfbD.
- UTP + H+ + D-Glucose 1-phosphate → Diphosphate + UDPglucose in the cytosol. UTP-glucose-1-phosphate uridylyltransferase (irreversible) (EC 2.7.7.64, 2.7.7.9), encoded by galU.
- H2O + 2 Nicotinamide adenine dinucleotide + UDPglucose → UDP-D-glucuronate + 3 H+ + 2 Nicotinamide adenine dinucleotide - reduced in the cytosol. UDPglucose 6-dehydrogenase (EC 1.1.1.22), encoded by ugd.
- D-Fructose 6-phosphate + L-Glutamine → D-Glucosamine 6-phosphate + L-Glutamate in the cytosol. Glutamine-fructose-6-phosphate transaminase (EC 2.6.1.16), encoded by glmS.
- D-Glucosamine 1-phosphate ⇌ D-Glucosamine 6-phosphate in the cytosol. Phosphoglucosamine mutase (EC 5.4.2.10), encoded by glmM.
- D-Glutamate ⇌ L-Glutamate in the cytosol. Glutamate racemase (EC 5.1.1.3), encoded by murI.
- Undecaprenyl diphosphate + H2O → Phosphate + H+ + Undecaprenyl phosphate in the cytosol. Undecaprenyl-diphosphatase, encoded by ybjG or pgpB or bacA.
- H2O + Undecaprenyl diphosphate → Phosphate + Undecaprenyl phosphate + H+ in the periplasm. Undecaprenyl-diphosphatase (periplasm), encoded by pgpB or bacA or ybjG.
- H2O + GDP-D-mannose → GDP + H+ + D-Mannose in the cytosol. GDP-mannose mannosyl hydrolase, encoded by gmm.
- H2O + GDP-D-mannose → D-Mannose 1-phosphate + GMP + 2 H+ in the cytosol. GDP-mannose phyrophosphatase (EC 3.6.1.-, 3.6.1.21), encoded by nudK.
- D-Mannose 1-phosphate + GDP + H+ → Phosphate + GDP-D-mannose in the cytosol. Mannose-1-phosphate guanylyltransferase (GDP) (EC 2.7.7.22), encoded by cpsB.

Subsystem: Cell Envelope Biosynthesis